# Cardiolipin Biosynthesis CL(i-13:0/i-19:0/i-19:0/i-15:0) (SMP0059422, PW060361)

Organism: Homo sapiens
Category: Disease

## Summary
Cardiolipin (CL) is an important component of the inner mitochondrial membrane where it constitutes about 20% of the total lipid composition. It is essential for the optimal function of numerous enzymes that are involved in mitochondrial energy metabolism. (Wikipedia) Cardiolipin biosynthesis occurs mainly in the mitochondria, but there also exists an alternative synthesis route for CDP-diacylglycerol that takes place in the endoplasmic reticulum. This second route may supplement this pathway. All membrane-localized enzymes are coloured dark green in the image. First, dihydroxyacetone phosphate (or glycerone phosphate) from glycolysis is used by the cytosolic enzyme glycerol-3-phosphate dehydrogenase [NAD(+)] to synthesize sn-glycerol 3-phosphate. Second, the mitochondrial outer membrane enzyme glycerol-3-phosphate acyltransferase esterifies an acyl-group to the sn-1 position of sn-glycerol 3-phosphate to form 1-acyl-sn-glycerol 3-phosphate (lysophosphatidic acid or LPA). Third, the enzyme 1-acyl-sn-glycerol-3-phosphate acyltransferase converts LPA into phosphatidic acid (PA or 1,2-diacyl-sn-glycerol 3-phosphate) by esterifying an acyl-group to the sn-2 position of the glycerol backbone. PA is then transferred to the inner mitochondrial membrane to continue cardiolipin synthesis. Fourth, magnesium-dependent phosphatidate cytidylyltransferase catalyzes the conversion of PA into CDP-diacylglycerol. Fifth, CDP-diacylglycerol--glycerol-3-phosphate 3-phosphatidyltransferase synthesizes phosphatidylglycerophosphate (PGP). Sixth, phosphatidylglycerophosphatase and protein-tyrosine phosphatase dephosphorylates PGP to form phosphatidylglycerol (PG). Last, cardiolipin synthase catalyzes the synthesis of cardiolipin by transferring a phosphatidyl group from a second CDP-diacylglycerol to PG. It requires a divalent metal cation cofactor. Newly synthesized cardiolipins undergo remodeling, a process carried out by the enzyme tafazzin. A mutated tafazzin gene disrupts this post-synthetic remodeling and causes Barth syndrome (BTHS), an X-linked human disease (PMID: 16973164). BTHS patients seem to lack acyl specificity and consequently, many potential cardiolipin species can exist (PMID: 16226238).

## Steps
1. NADH + Dihydroxyacetone phosphate + Hydrogen Ion => NAD + Glycerol 3-phosphate; catalyst: Glycerol-3-phosphate dehydrogenase [NAD(+)], cytoplasmic (GPD1)
2. Isotridecanoyl-CoA + Glycerol 3-phosphate => Coenzyme A + LPA(i-13:0/0:0); catalyst: Glycerol-3-phosphate acyltransferase 1, mitochondrial (GPAM)
3. LPA(i-13:0/0:0) + Isononadecanoyl-CoA => Coenzyme A + PA(i-13:0/i-19:0); catalyst: 1-acyl-sn-glycerol-3-phosphate acyltransferase epsilon (AGPAT5)
4. Cytidine triphosphate + PA(i-13:0/i-19:0) => CDP-DG(i-13:0/i-19:0) + Pyrophosphate; catalyst: Phosphatidate cytidylyltransferase 2 (CDS2); EC 2.7.7.41
5. CDP-DG(i-13:0/i-19:0) + Glycerol 3-phosphate => PGP(i-13:0/i-19:0) + Cytidine monophosphate; catalyst: CDP-diacylglycerol--glycerol-3-phosphate 3-phosphatidyltransferase, mitochondrial (PGS1); EC 2.7.8.5
6. PGP(i-13:0/i-19:0) + Water => PG(i-13:0/i-19:0) + Phosphate; catalyst: Phosphatidylglycerophosphatase and protein-tyrosine phosphatase 1 (PTPMT1)
7. PG(i-13:0/i-19:0) + CDP-DG(i-19:0/i-15:0) => Cytidine monophosphate + CL(i-13:0/i-19:0/i-19:0/i-15:0); catalyst: Cardiolipin synthase (CRLS1)

## Linked pathways
Glycolysis via Dihydroxyacetone phosphate

## Proteins
Phosphatidate cytidylyltransferase 2 (CDS2, O95674); Cardiolipin synthase (CRLS1, Q9UJA2); CDP-diacylglycerol--glycerol-3-phosphate 3-phosphatidyltransferase, mitochondrial (PGS1, Q32NB8); Glycerol-3-phosphate acyltransferase 1, mitochondrial (GPAM, Q9HCL2); Glycerol-3-phosphate dehydrogenase [NAD(+)], cytoplasmic (GPD1, P21695); Phosphatidylglycerophosphatase and protein-tyrosine phosphatase 1 (PTPMT1, Q8WUK0); 1-acyl-sn-glycerol-3-phosphate acyltransferase epsilon (AGPAT5, Q9NUQ2)

## Metabolites
CDP-DG(i-13:0/i-19:0); CDP-DG(i-19:0/i-15:0); CL(i-13:0/i-19:0/i-19:0/i-15:0); Coenzyme A; Cytidine monophosphate; Cytidine triphosphate; Dihydroxyacetone phosphate; Glycerol 3-phosphate; Hydrogen Ion; Isononadecanoyl-CoA; Isotridecanoyl-CoA; LPA(i-13:0/0:0); NAD; NADH; PA(i-13:0/i-19:0); PG(i-13:0/i-19:0); PGP(i-13:0/i-19:0); Phosphate; Pyrophosphate; Water

## References
PMID 16678169, PMID 21173190, PMID 22409430, PMID 18238778, PMID 16460752, PMID 24549054, PMID 7772607, PMID 14702039, PMID 17974005